# Biosynthesis of amino acids - Listeria monocytogenes CLIP 80459 (serotype 4b)
KEGG pathway lmc01230
Organism: Listeria monocytogenes CLIP 80459 (serotype 4b) (Prokaryotes > Bacteria > Bacilli > Listeria)
The steps and any description are KEGG's general ones. This genome's genes are matched to them by orthology.
Class: Pathway map

This map presents a modular architecture of the biosynthesis pathways of twenty amino acids, which may be viewed as consisting of the core part and its extensions. The core part is the KEGG module for conversion of three-carbon compounds from glyceraldehyde-3P to pyruvate, together with the pathways around serine and glycine. This KEGG module is the most conserved one in the KEGG MODULE database and is found in almost all the completely sequenced genomes. The extensions are the pathways containing the reaction modules RM001, RM033, RM032, and RM002 for biosynthesis of branched-chain amino acids (left) and basic amino acids (bottom), and the pathways for biosynthesis of histidine and aromatic amino acids (top right). It is interesting to note that the so-called essential amino acids that cannot be synthesized in human and other organisms generally appear in these extensions. Furthermore, the bottom extension of basic amino acids appears to be most divergent containing multiple pathways for lysine biosynthesis and multiple gene sets for arginine biosynthesis.

Valine/isoleucine biosynthesis, pyruvate => valine / 2-oxobutanoate => isoleucine (module M00019, complete in this genome)
Step 1: Pyruvate => (S)-2-Acetolactate. (S)-2-Acetolactate + CO2 <=> 2 Pyruvate (R00226, EC 2.2.1.6). Catalysed by acetolactate synthase I/II/III large subunit: ilvB (Lm4b_01996), alsS (Lm4b_02018); acetolactate synthase I/III small subunit: ilvN (Lm4b_01997).
Step 2: (S)-2-Acetolactate <=> 3-Hydroxy-3-methyl-2-oxobutanoic acid (R05071, EC 1.1.1.86). Catalysed by ketol-acid reductoisomerase: ilvC (Lm4b_01998).
Step 3: 3-Hydroxy-3-methyl-2-oxobutanoic acid => (R)-2,3-Dihydroxy-3-methylbutanoate. (R)-2,3-Dihydroxy-3-methylbutanoate + NADP+ <=> 3-Hydroxy-3-methyl-2-oxobutanoic acid + NADPH + H+ (R04440, EC 1.1.1.86). Catalysed by ketol-acid reductoisomerase: ilvC.
- Alternative to steps 2-3: (S)-2-Acetolactate => (R)-2,3-Dihydroxy-3-methylbutanoate. (R)-2,3-Dihydroxy-3-methylbutanoate + NADP+ <=> (S)-2-Acetolactate + NADPH + H+ (R04439, EC 1.1.1.86). Catalysed by ketol-acid reductoisomerase: ilvC.
Step 4: (R)-2,3-Dihydroxy-3-methylbutanoate => 3-Methyl-2-oxobutanoic acid. (R)-2,3-Dihydroxy-3-methylbutanoate <=> 3-Methyl-2-oxobutanoic acid + H2O (R04441, EC 4.2.1.9). Catalysed by dihydroxy-acid dehydratase: ilvD (Lm4b_01995).
Step 5: 3-Methyl-2-oxobutanoic acid <=> L-Valine. L-Valine + 2-Oxoglutarate <=> 3-Methyl-2-oxobutanoic acid + L-Glutamate (R01214, EC 2.6.1.42). Catalysed by branched-chain amino acid aminotransferase: Lm4b_00998.
Step 6: New starting compound: 2-Oxobutanoate => (S)-2-Aceto-2-hydroxybutanoate. Pyruvate + 2-Oxobutanoate <=> (S)-2-Aceto-2-hydroxybutanoate + CO2 (R08648, EC 2.2.1.6). Catalysed by acetolactate synthase I/II/III large subunit: ilvB, alsS; acetolactate synthase I/III small subunit: ilvN.
Step 7: (S)-2-Aceto-2-hydroxybutanoate <=> (R)-3-Hydroxy-3-methyl-2-oxopentanoate (R05069, EC 1.1.1.86). Catalysed by ketol-acid reductoisomerase: ilvC.
Step 8: (R)-3-Hydroxy-3-methyl-2-oxopentanoate => (R)-2,3-Dihydroxy-3-methylpentanoate. (R)-2,3-Dihydroxy-3-methylpentanoate + NADP+ <=> (R)-3-Hydroxy-3-methyl-2-oxopentanoate + NADPH + H+ (R05068, EC 1.1.1.86). Catalysed by ketol-acid reductoisomerase: ilvC.
Step 9: (R)-2,3-Dihydroxy-3-methylpentanoate => (S)-3-Methyl-2-oxopentanoic acid. (R)-2,3-Dihydroxy-3-methylpentanoate <=> (S)-3-Methyl-2-oxopentanoic acid + H2O (R05070, EC 4.2.1.9). Catalysed by dihydroxy-acid dehydratase: ilvD.
Step 10: (S)-3-Methyl-2-oxopentanoic acid <=> L-Isoleucine. L-Isoleucine + 2-Oxoglutarate <=> (S)-3-Methyl-2-oxopentanoic acid + L-Glutamate (R02199, EC 2.6.1.42). Catalysed by branched-chain amino acid aminotransferase: Lm4b_00998.

Lysine biosynthesis, acetyl-DAP pathway, aspartate => lysine (module M00525, complete in this genome)
Step 1: L-Aspartate => 4-Phospho-L-aspartate. ATP + L-Aspartate <=> ADP + 4-Phospho-L-aspartate (R00480, EC 2.7.2.4). Catalysed by aspartate kinase: Lm4b_01240, Lm4b_01446, Lm4b_02344.
Step 2: 4-Phospho-L-aspartate => L-Aspartate 4-semialdehyde. L-Aspartate 4-semialdehyde + Orthophosphate + NADP+ <=> 4-Phospho-L-aspartate + NADPH + H+ (R02291, EC 1.2.1.11). Catalysed by aspartate-semialdehyde dehydrogenase: Lm4b_01447.
Step 3: L-Aspartate 4-semialdehyde => (2S,4S)-4-Hydroxy-2,3,4,5-tetrahydrodipicolinate. L-Aspartate 4-semialdehyde + Pyruvate <=> (2S,4S)-4-Hydroxy-2,3,4,5-tetrahydrodipicolinate + H2O (R10147, EC 4.3.3.7). Catalysed by 4-hydroxy-tetrahydrodipicolinate synthase: Lm4b_01445.
Step 4: (2S,4S)-4-Hydroxy-2,3,4,5-tetrahydrodipicolinate => 2,3,4,5-Tetrahydrodipicolinate. 2,3,4,5-Tetrahydrodipicolinate + NAD+ + H2O <=> (2S,4S)-4-Hydroxy-2,3,4,5-tetrahydrodipicolinate + NADH + H+ (R04198, EC 1.17.1.8). Catalysed by 4-hydroxy-tetrahydrodipicolinate reductase: dapB (Lm4b_01924). Alternatively: 2,3,4,5-Tetrahydrodipicolinate + NADP+ + H2O <=> (2S,4S)-4-Hydroxy-2,3,4,5-tetrahydrodipicolinate + NADPH + H+ (R04199, EC 1.17.1.8). Catalysed by 4-hydroxy-tetrahydrodipicolinate reductase: dapB.
Step 5: 2,3,4,5-Tetrahydrodipicolinate => N-Acetyl-L-2-amino-6-oxopimelate. 2,3,4,5-Tetrahydrodipicolinate + Acetyl-CoA + H2O <=> N-Acetyl-L-2-amino-6-oxopimelate + CoA (R04364, EC 2.3.1.89). Catalysed by tetrahydrodipicolinate N-acetyltransferase: Lm4b_01031.
Step 6: N-Acetyl-L-2-amino-6-oxopimelate => N6-Acetyl-LL-2,6-diaminoheptanedioate. N6-Acetyl-LL-2,6-diaminoheptanedioate + 2-Oxoglutarate <=> N-Acetyl-L-2-amino-6-oxopimelate + L-Glutamate (R04467, EC 2.6.1.-). Catalysed by aminotransferase: Lm4b_01026.
Step 7: N6-Acetyl-LL-2,6-diaminoheptanedioate => LL-2,6-Diaminoheptanedioate. N6-Acetyl-LL-2,6-diaminoheptanedioate + H2O <=> Acetate + LL-2,6-Diaminoheptanedioate (R02733, EC 3.5.1.47). Catalysed by N-acetyldiaminopimelate deacetylase: Lm4b_01032.
Step 8: LL-2,6-Diaminoheptanedioate <=> meso-2,6-Diaminoheptanedioate (R02735, EC 5.1.1.7). Catalysed by diaminopimelate epimerase: Lm4b_02030.
Step 9: meso-2,6-Diaminoheptanedioate => L-Lysine. meso-2,6-Diaminoheptanedioate <=> L-Lysine + CO2 (R00451, EC 4.1.1.20). Catalysed by diaminopimelate decarboxylase: lysA (Lm4b_01971).

Methionine biosynthesis, aspartate => homoserine => methionine (module M00017, complete in this genome)
Step 1: L-Aspartate => 4-Phospho-L-aspartate. Reaction R00480 (Lm4b_01240, Lm4b_01446, Lm4b_02344), as in step 1 of module M00525.
Step 2: 4-Phospho-L-aspartate => L-Aspartate 4-semialdehyde. Reaction R02291 (Lm4b_01447), as in step 2 of module M00525.
Step 3: L-Aspartate 4-semialdehyde => L-Homoserine. L-Homoserine + NAD+ <=> L-Aspartate 4-semialdehyde + NADH + H+ (R01773, EC 1.1.1.3). Catalysed by homoserine dehydrogenase: hom (Lm4b_02516). Alternatively: L-Homoserine + NADP+ <=> L-Aspartate 4-semialdehyde + NADPH + H+ (R01775, EC 1.1.1.3). Catalysed by homoserine dehydrogenase: hom.
Step 4: L-Homoserine => O-Succinyl-L-homoserine. Succinyl-CoA + L-Homoserine <=> CoA + O-Succinyl-L-homoserine (R01777, EC 2.3.1.46). Catalysed by homoserine O-acetyltransferase/O-succinyltransferase: Lm4b_00620.
Step 5: O-Succinyl-L-homoserine => L-Cystathionine. O-Succinyl-L-homoserine + L-Cysteine <=> L-Cystathionine + Succinate (R03260, EC 2.5.1.48). Catalysed by cystathionine gamma-synthase: Lm4b_01693.
Step 6: From the product of step 3: L-Homoserine => O-Phospho-L-homoserine. ATP + L-Homoserine <=> ADP + O-Phospho-L-homoserine (R01771, EC 2.7.1.39). Catalysed by homoserine kinase: thrB (Lm4b_02514).
Step 7: O-Phospho-L-homoserine => L-Cystathionine. Reaction R13363. No gene is listed for this step.
Step 8: L-Cystathionine => L-Homocysteine. L-Cystathionine + H2O <=> L-Homocysteine + Ammonia + Pyruvate (R01286, EC 4.4.1.13). Catalysed by cysteine-S-conjugate beta-lyase: Lm4b_01692; cysteine-S-conjugate beta-lyase: Lm4b_02340.
Step 9: L-Homocysteine => L-Methionine. 5-Methyltetrahydrofolate + L-Homocysteine <=> Tetrahydrofolate + L-Methionine (R00946, EC 2.1.1.13). Catalysed by methionine synthase / methylenetetrahydrofolate reductase (NADH): Lm4b_01691. Alternatively: 5-Methyltetrahydropteroyltri-L-glutamate + L-Homocysteine <=> Tetrahydropteroyltri-L-glutamate + L-Methionine (R04405, EC 2.1.1.14). Catalysed by 5-methyltetrahydropteroyltriglutamate--homocysteine methyltransferase: Lm4b_01694.

Histidine biosynthesis, PRPP => histidine (module M00026, complete in this genome)
Step 1: 5-Phospho-alpha-D-ribose 1-diphosphate => 1-(5-Phospho-D-ribosyl)-ATP. 1-(5-Phospho-D-ribosyl)-ATP + Diphosphate <=> ATP + 5-Phospho-alpha-D-ribose 1-diphosphate (R01071, EC 2.4.2.17). Catalysed by ATP phosphoribosyltransferase: hisG (Lm4b_00594); ATP phosphoribosyltransferase regulatory subunit: hisZ (Lm4b_00595).
Step 2: 1-(5-Phospho-D-ribosyl)-ATP => Phosphoribosyl-AMP. 1-(5-Phospho-D-ribosyl)-ATP + H2O <=> Phosphoribosyl-AMP + Diphosphate (R04035, EC 3.6.1.31). Catalysed by phosphoribosyl-ATP pyrophosphohydrolase: Lm4b_00587.
Step 3: Phosphoribosyl-AMP => 5-(5-Phospho-D-ribosylaminoformimino)-1-(5-phosphoribosyl)-imidazole-4-carboxamide. Phosphoribosyl-AMP + H2O <=> 5-(5-Phospho-D-ribosylaminoformimino)-1-(5-phosphoribosyl)-imidazole-4-carboxamide (R04037, EC 3.5.4.19). Catalysed by phosphoribosyl-AMP cyclohydrolase: Lm4b_00588.
Step 4: 5-(5-Phospho-D-ribosylaminoformimino)-1-(5-phosphoribosyl)-imidazole-4-carboxamide <=> N-(5'-Phospho-D-1'-ribulosylformimino)-5-amino-1-(5''-phospho-D-ribosyl)-4-imidazolecarboxamide (R04640, EC 5.3.1.16). Catalysed by phosphoribosylformimino-5-aminoimidazole carboxamide ribotide isomerase: hisA (Lm4b_00590).
Step 5: N-(5'-Phospho-D-1'-ribulosylformimino)-5-amino-1-(5''-phospho-D-ribosyl)-4-imidazolecarboxamide => D-erythro-1-(Imidazol-4-yl)glycerol 3-phosphate. N-(5'-Phospho-D-1'-ribulosylformimino)-5-amino-1-(5''-phospho-D-ribosyl)-4-imidazolecarboxamide + L-Glutamine <=> D-erythro-1-(Imidazol-4-yl)glycerol 3-phosphate + 1-(5'-Phosphoribosyl)-5-amino-4-imidazolecarboxamide + L-Glutamate (R04558, EC 4.3.2.10). Catalysed by imidazole glycerol-phosphate synthase subunit HisF: hisF (Lm4b_00589); imidazole glycerol-phosphate synthase subunit HisH: hisH (Lm4b_00591).
Step 6: D-erythro-1-(Imidazol-4-yl)glycerol 3-phosphate => 3-(Imidazol-4-yl)-2-oxopropyl phosphate. D-erythro-1-(Imidazol-4-yl)glycerol 3-phosphate <=> 3-(Imidazol-4-yl)-2-oxopropyl phosphate + H2O (R03457, EC 4.2.1.19). Catalysed by imidazoleglycerol-phosphate dehydratase: hisB (Lm4b_00592).
Step 7: 3-(Imidazol-4-yl)-2-oxopropyl phosphate => L-Histidinol phosphate. L-Histidinol phosphate + 2-Oxoglutarate <=> 3-(Imidazol-4-yl)-2-oxopropyl phosphate + L-Glutamate (R03243, EC 2.6.1.9). Catalysed by histidinol-phosphate aminotransferase: hisC (Lm4b_01942).
Step 8: L-Histidinol phosphate => L-Histidinol. L-Histidinol phosphate + H2O <=> L-Histidinol + Orthophosphate (R03013, EC 3.1.3.15). Catalysed by histidinol-phosphatase (PHP family): hisJ (Lm4b_00596).
Step 9: L-Histidinol => L-Histidinal. L-Histidinol + NAD+ <=> L-Histidinal + NADH + H+ (R03012, EC 1.1.1.23). Catalysed by histidinol dehydrogenase: hisD (Lm4b_00593).
Step 10: L-Histidinal => L-Histidine. L-Histidinal + H2O + NAD+ <=> L-Histidine + NADH + H+ (R01163, EC 1.1.1.23). Catalysed by histidinol dehydrogenase: hisD.

Shikimate pathway, phosphoenolpyruvate + erythrose-4P => chorismate (module M00022, complete in this genome)
Step 1: Phosphoenolpyruvate + D-Erythrose 4-phosphate => 2-Dehydro-3-deoxy-D-arabino-heptonate 7-phosphate. Phosphoenolpyruvate + D-Erythrose 4-phosphate + H2O <=> 2-Dehydro-3-deoxy-D-arabino-heptonate 7-phosphate + Orthophosphate (R01826, EC 2.5.1.54). Catalysed by 3-deoxy-7-phosphoheptulonate synthase / chorismate mutase: aroA (Lm4b_01611).
Step 2: 2-Dehydro-3-deoxy-D-arabino-heptonate 7-phosphate => 3-Dehydroquinate. 2-Dehydro-3-deoxy-D-arabino-heptonate 7-phosphate <=> 3-Dehydroquinate + Orthophosphate (R03083, EC 4.2.3.4). Catalysed by 3-dehydroquinate synthase: aroB (Lm4b_01944).
Step 3: 3-Dehydroquinate => 3-Dehydroshikimate. 3-Dehydroquinate <=> 3-Dehydroshikimate + H2O (R03084, EC 4.2.1.10). Catalysed by 3-dehydroquinate dehydratase I: Lm4b_00514.
Step 4: 3-Dehydroshikimate => Shikimate. Shikimate + NADP+ <=> 3-Dehydroshikimate + NADPH + H+ (R02413, EC 1.1.1.25). Catalysed by shikimate dehydrogenase: Lm4b_01500.
Step 5: Shikimate => Shikimate 3-phosphate. ATP + Shikimate <=> ADP + Shikimate 3-phosphate (R02412, EC 2.7.1.71). Catalysed by shikimate kinase: Lm4b_01763.
Step 6: Shikimate 3-phosphate => 5-O-(1-Carboxyvinyl)-3-phosphoshikimate. Phosphoenolpyruvate + Shikimate 3-phosphate <=> Orthophosphate + 5-O-(1-Carboxyvinyl)-3-phosphoshikimate (R03460, EC 2.5.1.19). Catalysed by 3-phosphoshikimate 1-carboxyvinyltransferase: aroE (Lm4b_01940).
Step 7: 5-O-(1-Carboxyvinyl)-3-phosphoshikimate => Chorismate. 5-O-(1-Carboxyvinyl)-3-phosphoshikimate <=> Chorismate + Orthophosphate (R01714, EC 4.2.3.5). Catalysed by chorismate synthase: aroF (Lm4b_01945).

Tryptophan biosynthesis, chorismate => tryptophan (module M00023, complete in this genome)
Step 1: Chorismate => Anthranilate. Chorismate + Ammonia <=> Anthranilate + Pyruvate + H2O (R00985, EC 4.1.3.27). Catalysed by anthranilate synthase component I: trpE (Lm4b_01644); anthranilate synthase component II: trpG (Lm4b_01643). Alternatively: Chorismate + L-Glutamine <=> Anthranilate + Pyruvate + L-Glutamate (R00986, EC 4.1.3.27). Catalysed by anthranilate synthase component I: trpE; anthranilate synthase component II: trpG.
Step 2: Anthranilate => N-(5-Phospho-D-ribosyl)anthranilate. N-(5-Phospho-D-ribosyl)anthranilate + Diphosphate <=> Anthranilate + 5-Phospho-alpha-D-ribose 1-diphosphate (R01073, EC 2.4.2.18). Catalysed by anthranilate phosphoribosyltransferase: trpD (Lm4b_01642).
Step 3: N-(5-Phospho-D-ribosyl)anthranilate <=> 1-(2-Carboxyphenylamino)-1-deoxy-D-ribulose 5-phosphate (R03509, EC 5.3.1.24). Catalysed by phosphoribosylanthranilate isomerase: trpF (Lm4b_01640).
Step 4: 1-(2-Carboxyphenylamino)-1-deoxy-D-ribulose 5-phosphate => Indoleglycerol phosphate. 1-(2-Carboxyphenylamino)-1-deoxy-D-ribulose 5-phosphate <=> Indoleglycerol phosphate + CO2 + H2O (R03508, EC 4.1.1.48). Catalysed by indole-3-glycerol phosphate synthase: trpC (Lm4b_01641).
Step 5: Indoleglycerol phosphate => L-Tryptophan. L-Serine + Indoleglycerol phosphate <=> L-Tryptophan + D-Glyceraldehyde 3-phosphate + H2O (R02722, EC 4.2.1.20). Catalysed by tryptophan synthase alpha chain: trpA (Lm4b_01638); tryptophan synthase beta chain: trpB (Lm4b_01639).

Glycolysis, core module involving three-carbon compounds (module M00002, complete in this genome)
Step 1: Glycerone phosphate <=> D-Glyceraldehyde 3-phosphate. D-Glyceraldehyde 3-phosphate <=> Glycerone phosphate (R01015, EC 5.3.1.1). Catalysed by triosephosphate isomerase (TIM): Lm4b_00364, tpi (Lm4b_02426).
Step 2: D-Glyceraldehyde 3-phosphate <=> 3-Phospho-D-glyceroyl phosphate. D-Glyceraldehyde 3-phosphate + Orthophosphate + NAD+ <=> 3-Phospho-D-glyceroyl phosphate + NADH + H+ (R01061, EC 1.2.1.12). Catalysed by glyceraldehyde 3-phosphate dehydrogenase (phosphorylating): gap (Lm4b_02428).
Step 3: 3-Phospho-D-glyceroyl phosphate <=> 3-Phospho-D-glycerate. ATP + 3-Phospho-D-glycerate <=> ADP + 3-Phospho-D-glyceroyl phosphate (R01512, EC 2.7.2.3). Catalysed by phosphoglycerate kinase: pgk (Lm4b_02427).
Step 4: 3-Phospho-D-glycerate <=> 2-Phospho-D-glycerate. 2-Phospho-D-glycerate <=> 3-Phospho-D-glycerate (R01518, EC 5.4.2.11, 5.4.2.12). Catalysed by 2,3-bisphosphoglycerate-dependent phosphoglycerate mutase: Lm4b_02232; 2,3-bisphosphoglycerate-independent phosphoglycerate mutase: pgm (Lm4b_02425).
Step 5: 2-Phospho-D-glycerate <=> Phosphoenolpyruvate. 2-Phospho-D-glycerate <=> Phosphoenolpyruvate + H2O (R00658, EC 4.2.1.11). Catalysed by enolase 1/2/3: eno (Lm4b_02424).
Step 6: Phosphoenolpyruvate => Pyruvate. ATP + Pyruvate <=> ADP + Phosphoenolpyruvate (R00200, EC 2.7.1.40). Catalysed by pyruvate kinase: pykA (Lm4b_01581).

Ornithine biosynthesis, glutamate => ornithine (module M00028, complete in this genome)
Step 1: L-Glutamate => N-Acetyl-L-glutamate. Acetyl-CoA + L-Glutamate <=> CoA + N-Acetyl-L-glutamate (R00259, EC 2.3.1.1). Catalysed by glutamate N-acetyltransferase / amino-acid N-acetyltransferase: argJ (Lm4b_01601).
Step 2: N-Acetyl-L-glutamate => N-Acetyl-L-glutamate 5-phosphate. ATP + N-Acetyl-L-glutamate <=> ADP + N-Acetyl-L-glutamate 5-phosphate (R02649, EC 2.7.2.8). Catalysed by acetylglutamate kinase: argB (Lm4b_01600).
Step 3: N-Acetyl-L-glutamate 5-phosphate => N-Acetyl-L-glutamate 5-semialdehyde. N-Acetyl-L-glutamate 5-semialdehyde + Orthophosphate + NADP+ <=> N-Acetyl-L-glutamate 5-phosphate + NADPH + H+ (R03443, EC 1.2.1.38). Catalysed by N-acetyl-gamma-glutamyl-phosphate reductase: argC (Lm4b_01602).
Step 4: N-Acetyl-L-glutamate 5-semialdehyde => N-Acetylornithine. N-Acetylornithine + 2-Oxoglutarate <=> N-Acetyl-L-glutamate 5-semialdehyde + L-Glutamate (R02283, EC 2.6.1.11). Catalysed by acetylornithine/N-succinyldiaminopimelate aminotransferase: argD (Lm4b_01599).
Step 5: N-Acetylornithine => L-Ornithine. N-Acetylornithine + L-Glutamate <=> L-Ornithine + N-Acetyl-L-glutamate (R02282, EC 2.3.1.35). Catalysed by glutamate N-acetyltransferase / amino-acid N-acetyltransferase: argJ.

Pentose phosphate pathway, non-oxidative phase, fructose-6P => ribose-5P (module M00007, complete in this genome)
Step 1: D-Fructose 6-phosphate + D-Glyceraldehyde 3-phosphate <=> D-Erythrose 4-phosphate + D-Xylulose 5-phosphate (R01067, EC 2.2.1.1). Catalysed by transketolase: Lm4b_00360, Lm4b_01052, Lm4b_01053, tkt (Lm4b_01314), Lm4b_02633.
Step 2: D-Erythrose 4-phosphate + D-Fructose 6-phosphate <=> Sedoheptulose 7-phosphate + D-Glyceraldehyde 3-phosphate. Sedoheptulose 7-phosphate + D-Glyceraldehyde 3-phosphate <=> D-Erythrose 4-phosphate + D-Fructose 6-phosphate (R08575, EC 2.2.1.2). Catalysed by transaldolase: Lm4b_00361, Lm4b_02717.
Step 3: Sedoheptulose 7-phosphate + D-Glyceraldehyde 3-phosphate <=> D-Ribose 5-phosphate + D-Xylulose 5-phosphate (R01641, EC 2.2.1.1). Catalysed by transketolase: Lm4b_00360, Lm4b_01052, Lm4b_01053, tkt, Lm4b_02633.
Step 4: D-Xylulose 5-phosphate <=> D-Ribulose 5-phosphate. D-Ribulose 5-phosphate <=> D-Xylulose 5-phosphate (R01529, EC 5.1.3.1). Catalysed by ribulose-phosphate 3-epimerase: Lm4b_00521, Lm4b_00527, Lm4b_01834, Lm4b_02632, Lm4b_02634.
Step 5: D-Ribulose 5-phosphate <=> D-Ribose 5-phosphate. D-Ribose 5-phosphate <=> D-Ribulose 5-phosphate (R01056, EC 5.3.1.6). Catalysed by ribose 5-phosphate isomerase A: Lm4b_00995; ribose 5-phosphate isomerase B: Lm4b_00363, Lm4b_00520, Lm4b_02635, Lm4b_02647.

Citrate cycle, first carbon oxidation, oxaloacetate => 2-oxoglutarate (module M00010, complete in this genome)
Step 1: Oxaloacetate + Acetyl-CoA => Citrate. Citrate + CoA <=> Acetyl-CoA + H2O + Oxaloacetate (R00351, EC 2.3.3.5). Catalysed by 2-methylcitrate synthase: citZ (Lm4b_01578).
Step 2: Citrate => Isocitrate. Citrate <=> cis-Aconitate + H2O (R01325, EC 4.2.1.3). Catalysed by aconitate hydratase A / 2-methylisocitrate dehydratase: citB (Lm4b_01652). Then: Isocitrate <=> cis-Aconitate + H2O (R01900, EC 4.2.1.3). Catalysed by aconitate hydratase A / 2-methylisocitrate dehydratase: citB. Alternatively: Citrate <=> Isocitrate (R01324, EC 4.2.1.3). Catalysed by aconitate hydratase A / 2-methylisocitrate dehydratase: citB.
Step 3: Isocitrate => 2-Oxoglutarate. Isocitrate + NADP+ <=> Oxalosuccinate + NADPH + H+ (R01899, EC 1.1.1.42). Catalysed by isocitrate dehydrogenase: citC (Lm4b_01577). Then: Oxalosuccinate <=> 2-Oxoglutarate + CO2 (R00268, EC 1.1.1.42). Catalysed by isocitrate dehydrogenase: citC. Alternatively: Isocitrate + NADP+ <=> 2-Oxoglutarate + CO2 + NADPH + H+ (R00267, EC 1.1.1.42). Catalysed by isocitrate dehydrogenase: citC.

Proline biosynthesis, glutamate => proline (module M00015, complete in this genome)
Step 1: L-Glutamate => L-Glutamyl 5-phosphate. ATP + L-Glutamate <=> ADP + L-Glutamyl 5-phosphate (R00239, EC 2.7.2.11). Catalysed by glutamate 5-kinase: proB (Lm4b_01270).
Step 2: L-Glutamyl 5-phosphate => L-Glutamate 5-semialdehyde. L-Glutamate 5-semialdehyde + Orthophosphate + NADP+ <=> L-Glutamyl 5-phosphate + NADPH + H+ (R03313, EC 1.2.1.41). Catalysed by glutamate-5-semialdehyde dehydrogenase: proA (Lm4b_01269).
Step 3: L-Glutamate 5-semialdehyde => (S)-1-Pyrroline-5-carboxylate. L-Glutamate 5-semialdehyde <=> (S)-1-Pyrroline-5-carboxylate + H2O (R03314). Non-enzymatic.
Step 4: (S)-1-Pyrroline-5-carboxylate => L-Proline. L-Proline + NADP+ <=> (S)-1-Pyrroline-5-carboxylate + NADPH + H+ (R01251, EC 1.5.1.2). Catalysed by pyrroline-5-carboxylate reductase: Lm4b_00414, Lm4b_01396.

Arginine biosynthesis, ornithine => arginine (module M00844, complete in this genome)
Step 1: Carbamoyl phosphate + L-Ornithine => L-Citrulline. Carbamoyl phosphate + L-Ornithine <=> Orthophosphate + L-Citrulline (R01398, EC 2.1.3.3). Catalysed by ornithine carbamoyltransferase: argF (Lm4b_01598).
Step 2: L-Citrulline + L-Aspartate => N-(L-Arginino)succinate. ATP + L-Citrulline + L-Aspartate <=> AMP + Diphosphate + N-(L-Arginino)succinate (R01954, EC 6.3.4.5). Catalysed by argininosuccinate synthase: argG (Lm4b_02111).
Step 3: N-(L-Arginino)succinate => L-Arginine + Fumarate. N-(L-Arginino)succinate <=> Fumarate + L-Arginine (R01086, EC 4.3.2.1). Catalysed by argininosuccinate lyase: argH (Lm4b_02112).

Cysteine biosynthesis, serine => cysteine (module M00021, complete in this genome)
Step 1: L-Serine => O-Acetyl-L-serine. L-Serine + Acetyl-CoA <=> O-Acetyl-L-serine + CoA (R00586, EC 2.3.1.30). Catalysed by serine O-acetyltransferase: cysE (Lm4b_00258).
Step 2: O-Acetyl-L-serine + Hydrogen sulfide => L-Cysteine. O-Acetyl-L-serine + Hydrogen sulfide <=> L-Cysteine + Acetate (R00897, EC 2.5.1.47). Catalysed by cysteine synthase: cysK (Lm4b_00221).

Lysine biosynthesis, succinyl-DAP pathway, aspartate => lysine (module M00016, partly present)
Step 1: L-Aspartate => 4-Phospho-L-aspartate. Reaction R00480 (Lm4b_01240, Lm4b_01446, Lm4b_02344), as in step 1 of module M00525.
Step 2: 4-Phospho-L-aspartate => L-Aspartate 4-semialdehyde. Reaction R02291 (Lm4b_01447), as in step 2 of module M00525.
Step 3: L-Aspartate 4-semialdehyde => (2S,4S)-4-Hydroxy-2,3,4,5-tetrahydrodipicolinate. Reaction R10147 (Lm4b_01445), as in step 3 of module M00525.
Step 4: (2S,4S)-4-Hydroxy-2,3,4,5-tetrahydrodipicolinate => 2,3,4,5-Tetrahydrodipicolinate. Reaction R04198 (dapB), as in step 4 of module M00525. Alternatively: Reaction R04199 (dapB), as in step 4 of module M00525.
Step 5: 2,3,4,5-Tetrahydrodipicolinate => N-Succinyl-2-L-amino-6-oxoheptanedioate. Reaction R04365. No gene is listed for this step.
Step 6: N-Succinyl-2-L-amino-6-oxoheptanedioate => N-Succinyl-LL-2,6-diaminoheptanedioate. N-Succinyl-LL-2,6-diaminoheptanedioate + 2-Oxoglutarate <=> N-Succinyl-2-L-amino-6-oxoheptanedioate + L-Glutamate (R04475, EC 2.6.1.17). Catalysed by acetylornithine/N-succinyldiaminopimelate aminotransferase: argD.
Step 7: N-Succinyl-LL-2,6-diaminoheptanedioate => LL-2,6-Diaminoheptanedioate. N-Succinyl-LL-2,6-diaminoheptanedioate + H2O <=> Succinate + LL-2,6-Diaminoheptanedioate (R02734, EC 3.5.1.18). Catalysed by succinyl-diaminopimelate desuccinylase: Lm4b_00292, Lm4b_01631.
Step 8: LL-2,6-Diaminoheptanedioate => meso-2,6-Diaminoheptanedioate. Reaction R02735 (Lm4b_02030), as in step 8 of module M00525.
Step 9: meso-2,6-Diaminoheptanedioate => L-Lysine. Reaction R00451 (lysA), as in step 9 of module M00525.

Phenylalanine biosynthesis, chorismate => phenylpyruvate => phenylalanine (module M00024, partly present)
Step 1: Chorismate <=> Prephenate (R01715, EC 5.4.99.5). Catalysed by chorismate mutase: Lm4b_01943; 3-deoxy-7-phosphoheptulonate synthase / chorismate mutase: aroA.
Step 2: Prephenate => Phenylpyruvate. Prephenate <=> Phenylpyruvate + H2O + CO2 (R01373, EC 4.2.1.51). Catalysed by prephenate dehydratase: Lm4b_01546.
Step 3: Phenylpyruvate => L-Phenylalanine. L-Phenylalanine + 2-Oxoglutarate <=> Phenylpyruvate + L-Glutamate (R00694, EC 2.6.1.1, 2.6.1.9). Catalysed by aspartate aminotransferase: aspB (Lm4b_01914); histidinol-phosphate aminotransferase: hisC.

Tyrosine biosynthesis, chorismate => HPP => tyrosine (module M00025, partly present)
Step 1: Chorismate => Prephenate. Reaction R01715 (Lm4b_01943, aroA), as in step 1 of module M00024.
Step 2: Prephenate => 3-(4-Hydroxyphenyl)pyruvate. Prephenate + NAD+ <=> 3-(4-Hydroxyphenyl)pyruvate + CO2 + NADH + H+ (R01728, EC 1.3.1.12). Catalysed by prephenate dehydrogenase: tyrA (Lm4b_01941).
Step 3: 3-(4-Hydroxyphenyl)pyruvate => L-Tyrosine. L-Tyrosine + 2-Oxoglutarate <=> 3-(4-Hydroxyphenyl)pyruvate + L-Glutamate (R00734, EC 2.6.1.1, 2.6.1.9). Catalysed by aspartate aminotransferase: aspB; histidinol-phosphate aminotransferase: hisC.

Isoleucine biosynthesis, pyruvate => 2-oxobutanoate (module M00535, partly present)
Step 1: Pyruvate => (R)-2-Methylmalate. Reaction R07399. No gene is listed for this step.
Step 2: (R)-2-Methylmalate => 2-Methylmaleate. (R)-2-Methylmalate <=> 2-Methylmaleate + H2O (R03896, EC 4.2.1.35). Catalysed by 3-isopropylmalate/(R)-2-methylmalate dehydratase large subunit: leuC (Lm4b_02001); 3-isopropylmalate/(R)-2-methylmalate dehydratase small subunit: leuD (Lm4b_02002).
Step 3: 2-Methylmaleate => D-erythro-3-Methylmalate. 2-Methylmaleate + H2O <=> D-erythro-3-Methylmalate (R03898, EC 4.2.1.35). Catalysed by 3-isopropylmalate/(R)-2-methylmalate dehydratase large subunit: leuC; 3-isopropylmalate/(R)-2-methylmalate dehydratase small subunit: leuD.
Step 4: D-erythro-3-Methylmalate => 2-Oxobutanoate. 2-Oxobutanoate + CO2 + NADH + H+ <=> D-erythro-3-Methylmalate + NAD+ (R00994, EC 1.1.1.85). Catalysed by 3-isopropylmalate dehydrogenase: leuB (Lm4b_02000).

Cysteine biosynthesis, methionine => cysteine (module M00609, partly present)
Step 1: L-Methionine => S-Adenosyl-L-methionine. Orthophosphate + Diphosphate + S-Adenosyl-L-methionine <=> ATP + L-Methionine + H2O (R00177, EC 2.5.1.6). Catalysed by S-adenosylmethionine synthetase: metK (Lm4b_01677).
Step 2: S-Adenosyl-L-methionine => S-Adenosyl-L-homocysteine. Reaction R10404. No gene is listed for this step.
Step 3: S-Adenosyl-L-homocysteine => S-Ribosyl-L-homocysteine. S-Adenosyl-L-homocysteine + H2O <=> S-Ribosyl-L-homocysteine + Adenine (R00194, EC 3.2.2.9). Catalysed by adenosylhomocysteine nucleosidase: Lm4b_01504.
Step 4: S-Ribosyl-L-homocysteine => L-Homocysteine. S-Ribosyl-L-homocysteine <=> (S)-4,5-Dihydroxypentane-2,3-dione + L-Homocysteine (R01291, EC 4.4.1.21). Catalysed by S-ribosylhomocysteine lyase: Lm4b_01298.
Step 5: L-Homocysteine => L-Cystathionine. Reaction R10305. No gene is listed for this step.
Step 6: L-Cystathionine => L-Cysteine. Reaction R01001. No gene is listed for this step.

Serine biosynthesis, glycerate-3P => serine (module M00020, partly present)
Step 1: 3-Phospho-D-glycerate <=> 3-Phosphonooxypyruvate. 3-Phospho-D-glycerate + NAD+ <=> 3-Phosphonooxypyruvate + NADH + H+ (R01513, EC 1.1.1.95). Catalysed by D-3-phosphoglycerate dehydrogenase / 2-oxoglutarate reductase: Lm4b_02797.
Step 2: 3-Phosphonooxypyruvate <=> O-Phospho-L-serine. O-Phospho-L-serine + 2-Oxoglutarate <=> 3-Phosphonooxypyruvate + L-Glutamate (R04173, EC 2.6.1.52). Catalysed by phosphoserine aminotransferase: serC (Lm4b_02798).
Step 3: O-Phospho-L-serine => L-Serine. Reaction R00582. No gene is listed for this step.

Formaldehyde assimilation, ribulose monophosphate pathway (module M00345, partly present)
Step 1: D-Ribulose 5-phosphate + Formaldehyde <=> D-arabino-Hex-3-ulose 6-phosphate. Reaction R05338. No gene is listed for this step.
Step 2: D-arabino-Hex-3-ulose 6-phosphate <=> D-Fructose 6-phosphate. Reaction R05339. No gene is listed for this step.
Step 3: D-Fructose 6-phosphate <=> D-Fructose 1,6-bisphosphate. ATP + D-Fructose 6-phosphate <=> ADP + D-Fructose 1,6-bisphosphate (R00756, EC 2.7.1.11). Catalysed by 6-phosphofructokinase 1: pfk (Lm4b_01582).
Step 4: D-Fructose 1,6-bisphosphate <=> D-Glyceraldehyde 3-phosphate. D-Fructose 1,6-bisphosphate <=> Glycerone phosphate + D-Glyceraldehyde 3-phosphate (R01068, EC 4.1.2.13). Catalysed by fructose-bisphosphate aldolase, class II: Lm4b_00378, Lm4b_02157, Lm4b_02158.

Further reactions
- L-Threonine => 2-Oxobutanoate. L-Threonine <=> 2-Oxobutanoate + Ammonia (R00996, EC 4.3.1.19). Catalysed by threonine dehydratase: ilvA (Lm4b_02003).
- O-Phospho-L-homoserine => L-Threonine. O-Phospho-L-homoserine + H2O <=> L-Threonine + Orthophosphate (R01466, EC 4.2.3.1). Catalysed by threonine synthase: thrC (Lm4b_02515).
- L-Arogenate => L-Phenylalanine. L-Arogenate <=> L-Phenylalanine + H2O + CO2 (R00691, EC 4.2.1.51). Catalysed by prephenate dehydratase: Lm4b_01546.
- D-Ribose 5-phosphate => 5-Phospho-alpha-D-ribose 1-diphosphate. ATP + D-Ribose 5-phosphate <=> AMP + 5-Phospho-alpha-D-ribose 1-diphosphate (R01049, EC 2.7.6.1). Catalysed by ribose-phosphate pyrophosphokinase: prs (Lm4b_00196), prs (Lm4b_00531).
- Pyruvate => Oxaloacetate. ATP + Pyruvate + HCO3- <=> ADP + Orthophosphate + Oxaloacetate (R00344, EC 6.4.1.1). Catalysed by pyruvate carboxylase: pycA (Lm4b_01088).
- 3-Methyl-2-oxobutanoic acid => alpha-Isopropylmalate. alpha-Isopropylmalate + CoA <=> Acetyl-CoA + 3-Methyl-2-oxobutanoic acid + H2O (R01213, EC 2.3.3.13). Catalysed by 2-isopropylmalate synthase: leuA (Lm4b_01999).
- alpha-Isopropylmalate => (2R,3S)-3-Isopropylmalate. (2R,3S)-3-Isopropylmalate <=> alpha-Isopropylmalate (R10170, EC 4.2.1.33). Catalysed by 3-isopropylmalate/(R)-2-methylmalate dehydratase large subunit: leuC; 3-isopropylmalate/(R)-2-methylmalate dehydratase small subunit: leuD.
- (2R,3S)-3-Isopropylmalate => 4-Methyl-2-oxopentanoate. (2R,3S)-3-Isopropylmalate + NAD+ <=> 4-Methyl-2-oxopentanoate + CO2 + NADH + H+ (R10052, EC 1.1.1.85). Catalysed by 3-isopropylmalate dehydrogenase: leuB.
- L-Aspartate <=> Oxaloacetate. L-Aspartate + 2-Oxoglutarate <=> Oxaloacetate + L-Glutamate (R00355, EC 2.6.1.1). Catalysed by aspartate aminotransferase: aspB.
- L-Aspartate => L-Asparagine. ATP + L-Aspartate + L-Glutamine + H2O <=> AMP + Diphosphate + L-Asparagine + L-Glutamate (R00578, EC 6.3.5.4). Catalysed by asparagine synthase (glutamine-hydrolysing): ansB (Lm4b_01676).
- L-Glutamate => L-Glutamine. ATP + L-Glutamate + Ammonia <=> ADP + Orthophosphate + L-Glutamine (R00253, EC 6.3.1.2). Catalysed by glutamine synthetase: glnA (Lm4b_01308).
- L-Glutamine => L-Glutamate. 2 L-Glutamate + NADP+ <=> L-Glutamine + 2-Oxoglutarate + NADPH + H+ (R00114, EC 1.4.1.13). Catalysed by glutamate synthase (NADPH) large chain: Lm4b_01748; glutamate synthase (NADPH) small chain: Lm4b_01747.
- Glycine <=> L-Serine. 5,10-Methylenetetrahydrofolate + Glycine + H2O <=> Tetrahydrofolate + L-Serine (R00945, EC 2.1.2.1). Catalysed by glycine hydroxymethyltransferase: glyA (Lm4b_02508).
- L-Serine => Pyruvate. L-Serine <=> Pyruvate + Ammonia (R00220, EC 4.3.1.17, 4.3.1.19). Catalysed by L-serine dehydratase: Lm4b_01828, Lm4b_01829; threonine dehydratase: ilvA.
- (S)-1-Pyrroline-5-carboxylate => L-Proline. L-Proline + NAD+ <=> (S)-1-Pyrroline-5-carboxylate + NADH + H+ (R01248, EC 1.5.1.2). Catalysed by pyrroline-5-carboxylate reductase: Lm4b_00414, Lm4b_01396.
- O-Phospho-L-serine => L-Cysteine. O-Phospho-L-serine + Hydrogen sulfide <=> L-Cysteine + Orthophosphate (R07274, EC 2.5.1.47). Catalysed by cysteine synthase: cysK.
- L-Histidinol => L-Histidine. L-Histidinol + 2 NAD+ + H2O <=> L-Histidine + 2 NADH + 2 H+ (R01158, EC 1.1.1.23). Catalysed by histidinol dehydrogenase: hisD.
- L-Leucine <=> 4-Methyl-2-oxopentanoate. L-Leucine + 2-Oxoglutarate <=> 4-Methyl-2-oxopentanoate + L-Glutamate (R01090, EC 2.6.1.42). Catalysed by branched-chain amino acid aminotransferase: Lm4b_00998.

Modules complete in this genome
- Valine/isoleucine biosynthesis, pyruvate => valine / 2-oxobutanoate => isoleucine (M00019)
- Cysteine biosynthesis, serine => cysteine (M00021)
- Shikimate pathway, phosphoenolpyruvate + erythrose-4P => chorismate (M00022)
- Tryptophan biosynthesis, chorismate => tryptophan (M00023)
- Histidine biosynthesis, PRPP => histidine (M00026)
- Ornithine biosynthesis, glutamate => ornithine (M00028)
- Citrate cycle, first carbon oxidation, oxaloacetate => 2-oxoglutarate (M00010)
- Glycolysis, core module involving three-carbon compounds (M00002)
- PRPP biosynthesis, ribose-5P => PRPP (M00005)
- Lysine biosynthesis, acetyl-DAP pathway, aspartate => lysine (M00525)
- Pentose phosphate pathway, non-oxidative phase, fructose-6P => ribose-5P (M00007)
- Proline biosynthesis, glutamate => proline (M00015)
- Methionine biosynthesis, aspartate => homoserine => methionine (M00017)
- Threonine biosynthesis, aspartate => homoserine => threonine (M00018)
- Isoleucine biosynthesis, threonine => 2-oxobutanoate => isoleucine (M00570)
- Leucine biosynthesis, 2-oxoisovalerate => 2-oxoisocaproate (M00432)
- Arginine biosynthesis, ornithine => arginine (M00844)
